Gut microbiome atlas model msp_0278: Metabolism of xenobiotics by cytochrome P450
Organism: Erysipelotrichaceae bacterium 3 1 53 (metagenomic species pangenome msp_0278)
19 reactions.
The model file names no subsystems; reactions are grouped by the subsystem or pathway that their identifiers have in BiGG, VMH, KEGG or MetaCyc, so a group may be only a fragment of its pathway.

1. 1,2-Dihydronaphthalene-1,2-diol dehydrogenase (rxn04822), EC 1.3.1.20
   NADP + 1,2-Dihydronaphthalene-1,2-diol => NADPH + H+ + 1,2-Naphthalenediol  (cytosol)

2. 2,2-Dichloroacetaldehyde:glutathione R-transferase (rxn04894), EC 2.5.1.18
   S-(2,2-Dichloro-1-hydroxy)ethyl glutathione => GSH + 2,2-Dichloroacetaldehyde  (cytosol)

3. RX:glutathione R-transferase (rxn04809), EC 2.5.1.18
   GSH + (1R,2S)-Naphthalene epoxide => (1R)-Hydroxy-(2R)-glutathionyl-1,2-dihydronaphthalene  (cytosol)

4. RX:glutathione R-transferase (rxn04810), EC 2.5.1.18
   GSH + (1S,2R)-Naphthalene epoxide => (1R)-Glutathionyl-(2R)-hydroxy-1,2-dihydronaphthalene  (cytosol)

5. RX:glutathione R-transferase (rxn04811), EC 2.5.1.18
   GSH + (1S,2R)-Naphthalene epoxide => (1S)-Hydroxy-(2S)-glutathionyl-1,2-dihydronaphthalene  (cytosol)

6. 1-Nitronaphthalene-7,8-oxide:glutathione R-transferase (rxn04830), EC 2.5.1.18
   GSH + 1-Nitronaphthalene-7,8-oxide => 1-Nitro-7-hydroxy-8-glutathionyl-7,8-dihydronaphthalene  (cytosol)

7. 1-Nitronaphthalene-7,8-oxide:glutathione R-transferase (rxn04831), EC 2.5.1.18
   GSH + 1-Nitronaphthalene-7,8-oxide => 1-Nitro-7-glutathionyl-8-hydroxy-7,8-dihydronaphthalene  (cytosol)

8. 1-Nitronaphthalene-5,6-oxide:glutathione R-transferase (rxn04832), EC 2.5.1.18
   GSH + 1-Nitronaphthalene-5,6-oxide => 1-Nitro-5-hydroxy-6-glutathionyl-5,6-dihydronaphthalene  (cytosol)

9. 1-Nitronaphthalene-5,6-oxide:glutathione R-transferase (rxn04833), EC 2.5.1.18
   GSH + 1-Nitronaphthalene-5,6-oxide => 1-Nitro-5-glutathionyl-6-hydroxy-5,6-dihydronaphthalene  (cytosol)

10. Bromobenzene-3,4-oxide:glutathione R-transferase (rxn04872), EC 2.5.1.18
   GSH + Bromobenzene-3,4-oxide <=> 3,4-Dihydro-3-hydroxy-4-S-glutathionyl bromobenzene  (cytosol)

11. Bromobenzene-2,3-oxide:glutathione R-transferase (rxn04873), EC 2.5.1.18
   GSH + Bromobenzene-2,3-oxide <=> 2,3-Dihydro-2-S-glutathionyl-3-hydroxy bromobenzene  (cytosol)

12. Benzo[a]pyrene-4,5-oxide:glutathione R-transferase (rxn04886), EC 2.5.1.18
   GSH + Benzo[a]pyrene-4,5-oxide => 4,5-Dihydro-4-hydroxy-5-S-glutathionyl-benzo[a]pyrene  (cytosol)

13. Benzo[a]pyrene-7,8-diol:glutathione R-transferase (rxn04887), EC 2.5.1.18
   GSH + Benzo[a]pyrene-7,8-diol <=> H2O + 7,8-Dihydro-7-hydroxy-8-S-glutathionyl-benzo[a]pyrene  (cytosol)

14. 1,1-Dichloroethylene epoxide:glutathione R-transferase (rxn04895), EC 2.5.1.18
   GSH + 2,2-Dichlorooxirane <=> H+ + Cl- + 2-(S-Glutathionyl)acetyl chloride  (cytosol)

15. Chloroacetyl chloride:glutathione R-transferase (rxn04896), EC 2.5.1.18
   GSH + Chloroacetyl chloride <=> H+ + Cl- + S-(2-Chloroacetyl)glutathione  (cytosol)

16. Trichloroethene:glutathione R-transferase (rxn04903), EC 2.5.1.18
   GSH + TCE <=> H+ + Cl- + DCVG  (cytosol)

17. 2-(S-Glutathionyl)acetyl chloride:glutathione R-transferase (rxn07181), EC 2.5.1.18
   GSH + 2-(S-Glutathionyl)acetyl chloride <=> H+ + Cl- + 2-(S-Glutathionyl)acetyl glutathione  (cytosol)

18. 1,2-Dibromoethane:glutathione R-transferase (rxn04916), EC 2.5.1.18
   GSH + 1,2-Dibromoethane <=> H+ + 2 HBr + Glutathione episulfonium ion  (cytosol)

19. 2-Bromoacetaldehyde:glutathione R-transferase (rxn04919), EC 2.5.1.18
   GSH + 2-Bromoacetaldehyde <=> H+ + HBr + S-(Formylmethyl)glutathione  (cytosol)